The Consensus Genome-Scale Metabolic Model of Yeast (hongzhonglu/digital_cell_course): Glycine, serine and threonine metabolism
Organism: Saccharomyces cerevisiae S288C
27 reactions and 22 genes.

1. aspartate kinase (r_0215), EC 2.7.2.4
   ATP + L-aspartate -> 4-phospho-L-aspartate + ADP  (cytoplasm)
   Genes: HOM3
   Evidence: PMID 9315655

2. aspartate-semialdehyde dehydrogenase (r_0219), EC 1.2.1.11
   4-phospho-L-aspartate + H+ + NADPH -> L-aspartate 4-semialdehyde + NADP(+) + phosphate  (cytoplasm)
   Genes: HOM2
   Evidence: PMID 2570346

3. homoserine dehydrogenase (NADH) (r_0546), EC 1.1.1.3
   H+ + L-aspartate 4-semialdehyde + NADH -> L-homoserine + NAD  (cytoplasm)
   Genes: HOM6
   Evidence: PMID 8500624, 11341914

4. homoserine kinase (r_0548), EC 2.7.1.39
   ATP + L-homoserine -> ADP + H+ + O-phospho-L-homoserine  (cytoplasm)
   Genes: THR1
   Evidence: PMID 8973190

5. threonine synthase (r_1041), EC 4.2.3.1
   H2O + O-phospho-L-homoserine -> L-threonine + phosphate  (cytoplasm)
   Genes: THR4
   Evidence: PMID 8082795

6. L-threonine deaminase (r_0692), EC 4.3.1.17, 4.3.1.19
   L-threonine -> 2-oxobutanoate + ammonium  (cytoplasm)
   Genes: CHA1
   Evidence: PMID 1628804

7. threonine aldolase (r_1040), EC 4.1.2.48
   L-threonine -> acetaldehyde + L-glycine  (cytoplasm)
   Genes: GLY1
   Evidence: PMID 9151955

8. glycine hydroxymethyltransferase (r_0502), EC 2.1.2.1
   L-serine + THF <-> 5,10-methylenetetrahydrofolate + H2O + L-glycine  (cytoplasm)
   Genes: SHM2
   Evidence: PMID 8852837
   Note: alternative MetaNetX ID MNXR124474 (PR #220)

9. homoserine dehydrogenase (NADP) (r_0547), EC 1.1.1.3
   H+ + L-aspartate 4-semialdehyde + NADPH -> L-homoserine + NADP(+)  (cytoplasm)
   Genes: HOM6
   Evidence: PMID 8500624

10. L-allo-threonine dehydrogenase (r_0676), EC 1.1.1.381
   L-allothreonine + NADP(+) <-> H+ + L-2-amino-3-oxobutanoate + NADPH  (cytoplasm)
   Genes: ORA1
   Evidence: PMID 12535615

11. glycine C-acetyltransferase (r_0500)
   coenzyme A + L-2-amino-3-oxobutanoate -> acetyl-CoA + L-glycine  (cytoplasm)
   Evidence: PMID 3086094

12. L-2-amino-3-oxobutanoate decarboxylation (spontaneous) (r_1872)
   H+ + L-2-amino-3-oxobutanoate -> aminoacetone + carbon dioxide  (cytoplasm)

13. Aminoacetone:oxygen oxidoreductase(deaminating)(flavin-containing) (r_0200)
   aminoacetone + H2O + oxygen -> ammonium + hydrogen peroxide + methylglyoxal  (cytoplasm)
   Evidence: PMID 3086094

14. L-serine dehydrogenase (r_0690), EC 1.1.1.381
   L-serine + NADP(+) -> H+ + L-alpha-formylglycine + NADPH  (cytoplasm)
   Genes: ORA1
   Evidence: PMID 12535615

15. glycine hydroxymethyltransferase (r_0503), EC 2.1.2.1
   L-serine + THF <-> 5,10-methylenetetrahydrofolate + H2O + L-glycine  (mitochondrion)
   Genes: SHM1
   Evidence: PMID 22672422, 8852837
   Note: alternative MetaNetX ID MNXR124474 (PR #220)

16. glycine cleavage system (r_0501), EC 1.4.4.2, 1.8.1.4, 2.1.2.10
   L-glycine + NAD + THF -> 5,10-methylenetetrahydrofolate + ammonium + carbon dioxide + NADH  (mitochondrion)
   Genes: GCV3 and GCV1 and LPD1 and GCV2

17. glycine-cleavage complex (lipoamide) (r_0505), EC 1.2.4.2, 1.4.4.2, 1.8.1.4, 2.1.2.10, 2.3.1.61
   dihydrolipoamide + NAD -> H+ + lipoamide + NADH  (mitochondrion)
   Genes: (GCV3 and GCV1 and LPD1 and GCV2) or (KGD2 and LPD1 and KGD1)

18. L-allo-threonine aldolase (r_0675), EC 4.1.2.48
   L-allothreonine -> acetaldehyde + L-glycine  (cytoplasm)
   Genes: GLY1
   Evidence: PMID 9151955

19. L-threonine deaminase (r_0693), EC 4.3.1.19
   L-threonine -> 2-oxobutanoate + ammonium  (mitochondrion)
   Genes: ILV1
   Evidence: PMID 3289762

20. phosphoglycerate dehydrogenase (r_0891), EC 1.1.1.399, 1.1.1.95
   3-phosphonato-D-glycerate(3-) + NAD -> 3-phospho-hydroxypyruvate + H+ + NADH  (cytoplasm)
   Genes: SER3 or SER33
   Evidence: PMID 12525494

21. phosphoserine transaminase (r_0918), EC 2.6.1.52
   3-phospho-hydroxypyruvate + L-glutamate -> 2-oxoglutarate + 3-phospho-serine  (cytoplasm)
   Genes: SER1
   Evidence: PMID 8017107

22. phosphoglycerate dehydrogenase (r_4570), EC 1.1.1.95
   NAD + 2-hydroxyglutarate <-> 2-oxoglutarate + H+ + NADH  (cytoplasm)
   Genes: SER33 or SER3
   Note: metabolites observed in metabolomics data (PR #156)

23. phosphoserine phosphatase (L-serine) (r_0917), EC 3.1.3.3
   3-phospho-serine + H2O -> L-serine + phosphate  (cytoplasm)
   Genes: SER2
   Evidence: PMID 1326413

24. L-serine deaminase (r_0689), EC 4.3.1.17, 4.3.1.19
   L-serine -> ammonium + pyruvate  (cytoplasm)
   Genes: CHA1
   Evidence: PMID 2194168

25. acid phosphatase / phosphotransferase (r_4344), EC 3.1.3.-
   H2O + O-phospho-L-threonine -> L-threonine + phosphate  (cytoplasm)
   Note: added after the Biolog update (PR #149); rhea:30579;O-phospho-L-threonine_P Source

26. D-O-Phosphoserine phosphohydrolase (r_4407), EC 3.1.3.3
   H2O + O-phosphonatooxy-D-serine(2-) <-> phosphate + D-Serine  (cytoplasm)
   Note: added after the Biolog update (PR #149); rhea:24873;O-phosphonatooxy-D-serine(2-)_P Source

27. D-serine ammonia-lyase (r_4248), EC 4.3.1.18
   D-Serine -> ammonium + pyruvate  (cytoplasm)
   Genes: DSD1
   Note: added after new annotation (PR #142) | rxnDirection curated (PR #227)